Propanoate metabolism in Gardnerella vaginalis
Subsystem of 2702.92 (emmamglass/bacterialvaginosis_interactions), a genome-scale metabolic model of Gardnerella vaginalis. It holds 5 reactions and 6 genes.
The model file names no subsystems; reactions are grouped by the subsystem or pathway that their identifiers have in BiGG, VMH, KEGG or MetaCyc, so a group may be only a fragment of its pathway.
The model names genes by KEGG entries, such as gvh:HMPREF9231_0845. These are probably homologs, not this organism's own genes.

1. 2-Hydroxybutyrate:NAD+ oxidoreductase, EC 1.1.1.27
   2-Hydroxybutyrate + NAD <-> 2-Oxobutyrate + NADH + H+  (cytosol)
   Genes: gvh:HMPREF9231_0845 or gvg:HMPREF0421_20527

2. 2-Oxobutanoate formate lyase, EC 2.3.1.-, 2.3.1.54
   CoA + 2-Oxobutyrate <-> Formate + Propionyl-CoA  (cytosol)
   Genes: gvg:HMPREF0421_20633

3. PTAALT-RXN, EC 2.3.1.-, 2.3.1.222, 2.3.1.8
   Propionyl-CoA + Phosphate <-> CoA + Propionyl phosphate  (cytosol)
   Genes: gvh:HMPREF9231_0975

4. ATP:propanoate phosphotransferase, EC 2.7.2.1, 2.7.2.15
   Propionate + ATP <-> Propionyl phosphate + ADP  (cytosol)
   Genes: gvg:HMPREF0421_20574

5. Propane-1,2-diol:NAD+ oxidoreductase, EC 1.1.1.77
   1,2-Propanediol + NAD <-> NADH + H+ + L-Lactaldehyde  (cytosol)
   Genes: gvh:HMPREF9231_0868

Genes: gvh:HMPREF9231_0845, gvg:HMPREF0421_20527, gvg:HMPREF0421_20574, gvh:HMPREF9231_0975, gvg:HMPREF0421_20633, gvh:HMPREF9231_0868